A KEGG organism pathway
Organism: Aminobacter sp. Y103A (Prokaryotes > Bacteria > Alphaproteobacteria > Aminobacter)
Projected from a reference pathway through KEGG orthologs, so not all of it need apply to this organism.

[Reaction sequence 1]
1. Propanoyl-CoA => (S)-Methylmalonyl-CoA. ATP + Propanoyl-CoA + HCO3- <=> ADP + Orthophosphate + (S)-Methylmalonyl-CoA (R01859, EC 6.4.1.3). Catalysed by propionyl-CoA carboxylase alpha subunit: Amn_54020; propionyl-CoA carboxylase beta subunit: Amn_54010.
2. (S)-Methylmalonyl-CoA <=> (R)-Methylmalonyl-CoA. (R)-Methylmalonyl-CoA <=> (S)-Methylmalonyl-CoA (R02765, EC 5.1.99.1). Catalysed by methylmalonyl-CoA/ethylmalonyl-CoA epimerase: Amn_34870.
3. (R)-Methylmalonyl-CoA <=> Succinyl-CoA (R00833, EC 5.4.99.2). Catalysed by methylmalonyl-CoA mutase: Amn_54040.

[Reaction sequence 2 (genes listed for only part of it)]
1. L-Leucine <=> 4-Methyl-2-oxopentanoate. L-Leucine + 2-Oxoglutarate <=> 4-Methyl-2-oxopentanoate + L-Glutamate (R01090, EC 2.6.1.42). Catalysed by branched-chain amino acid aminotransferase: Amn_17310, Amn_40010.
2. 4-Methyl-2-oxopentanoate + Enzyme N6-(lipoyl)lysine => [Dihydrolipoyllysine-residue (2-methylpropanoyl)transferase] S-(3-methylbutanoyl)dihydrolipoyllysine. 4-Methyl-2-oxopentanoate + Thiamin diphosphate <=> 3-Methyl-1-hydroxybutyl-ThPP + CO2 (R07601, EC 1.2.4.4). Catalysed by 2-oxoisovalerate dehydrogenase E1 component subunit alpha: Amn_46710; 2-oxoisovalerate dehydrogenase E1 component subunit beta: Amn_46700. Then: 3-Methyl-1-hydroxybutyl-ThPP + Enzyme N6-(lipoyl)lysine <=> [Dihydrolipoyllysine-residue (2-methylpropanoyl)transferase] S-(3-methylbutanoyl)dihydrolipoyllysine + Thiamin diphosphate (R07602, EC 1.2.4.4). Catalysed by 2-oxoisovalerate dehydrogenase E1 component subunit alpha: Amn_46710; 2-oxoisovalerate dehydrogenase E1 component subunit beta: Amn_46700.
3. [Dihydrolipoyllysine-residue (2-methylpropanoyl)transferase] S-(3-methylbutanoyl)dihydrolipoyllysine => 3-Methylbutanoyl-CoA + Enzyme N6-(dihydrolipoyl)lysine. 3-Methylbutanoyl-CoA + Enzyme N6-(dihydrolipoyl)lysine <=> CoA + [Dihydrolipoyllysine-residue (2-methylpropanoyl)transferase] S-(3-methylbutanoyl)dihydrolipoyllysine (R04097, EC 2.3.1.168). Catalysed by 2-oxoisovalerate dehydrogenase E2 component (dihydrolipoyl transacylase): Amn_46690.
4. Enzyme N6-(dihydrolipoyl)lysine => Enzyme N6-(lipoyl)lysine. Enzyme N6-(dihydrolipoyl)lysine + NAD+ <=> Enzyme N6-(lipoyl)lysine + NADH + H+ (R07618, EC 1.8.1.4). Catalysed by dihydrolipoyl dehydrogenase: Amn_26660, Amn_38150, Amn_46680, Amn_52500, Amn_pb00710.
5. From the product of step 3: 3-Methylbutanoyl-CoA => 3-Methylcrotonyl-CoA. 3-Methylbutanoyl-CoA + FAD <=> 3-Methylcrotonyl-CoA + FADH2 (R04095, EC 1.3.8.4, 1.3.8.7). Catalysed by acyl-CoA dehydrogenase: Amn_27950, Amn_44490, Amn_pa02280; isovaleryl-CoA dehydrogenase: Amn_17990.
6. 3-Methylcrotonyl-CoA => 3-Methylglutaconyl-CoA. ATP + 3-Methylcrotonyl-CoA + HCO3- <=> ADP + Orthophosphate + 3-Methylglutaconyl-CoA (R04138, EC 6.4.1.4). Catalysed by 3-methylcrotonyl-CoA carboxylase alpha subunit: Amn_17940; 3-methylcrotonyl-CoA carboxylase beta subunit: Amn_17950.
7. 3-Methylglutaconyl-CoA <=> (S)-3-Hydroxy-3-methylglutaryl-CoA. Reaction R02085. No gene is listed for this step.
8. (S)-3-Hydroxy-3-methylglutaryl-CoA => Acetoacetate. (S)-3-Hydroxy-3-methylglutaryl-CoA <=> Acetyl-CoA + Acetoacetate (R01360, EC 4.1.3.4). Catalysed by hydroxymethylglutaryl-CoA lyase: Amn_pb00540.

[Further reactions]
- L-Leucine <=> 4-Methyl-2-oxopentanoate. L-Leucine + H2O + NAD+ <=> 4-Methyl-2-oxopentanoate + Ammonia + NADH + H+ (R01088, EC 1.4.1.9). Catalysed by leucine dehydrogenase: Amn_52190.
- 3-Methyl-2-oxobutanoic acid + Thiamin diphosphate => 2-Methyl-1-hydroxypropyl-ThPP. 3-Methyl-2-oxobutanoic acid + Thiamin diphosphate <=> 2-Methyl-1-hydroxypropyl-ThPP + CO2 (R07599, EC 1.2.4.4). Catalysed by 2-oxoisovalerate dehydrogenase E1 component subunit alpha: Amn_46710; 2-oxoisovalerate dehydrogenase E1 component subunit beta: Amn_46700.
- 2-Methyl-1-hydroxypropyl-ThPP + Enzyme N6-(lipoyl)lysine <=> [Dihydrolipoyllysine-residue (2-methylpropanoyl)transferase] S-(2-methylpropanoyl)dihydrolipoyllysine + Thiamin diphosphate (R07600, EC 1.2.4.4). Catalysed by 2-oxoisovalerate dehydrogenase E1 component subunit alpha: Amn_46710; 2-oxoisovalerate dehydrogenase E1 component subunit beta: Amn_46700.
- (S)-3-Methyl-2-oxopentanoic acid + Thiamin diphosphate => 2-Methyl-1-hydroxybutyl-ThPP. (S)-3-Methyl-2-oxopentanoic acid + Thiamin diphosphate <=> 2-Methyl-1-hydroxybutyl-ThPP + CO2 (R07603, EC 1.2.4.4). Catalysed by 2-oxoisovalerate dehydrogenase E1 component subunit alpha: Amn_46710; 2-oxoisovalerate dehydrogenase E1 component subunit beta: Amn_46700.
- Enzyme N6-(lipoyl)lysine + 2-Methyl-1-hydroxybutyl-ThPP => [Dihydrolipoyllysine-residue (2-methylpropanoyl)transferase] S-(2-methylbutanoyl)dihydrolipoyllysine + Thiamin diphosphate. 2-Methyl-1-hydroxybutyl-ThPP + Enzyme N6-(lipoyl)lysine <=> [Dihydrolipoyllysine-residue (2-methylpropanoyl)transferase] S-(2-methylbutanoyl)dihydrolipoyllysine + Thiamin diphosphate (R07604, EC 1.2.4.4). Catalysed by 2-oxoisovalerate dehydrogenase E1 component subunit alpha: Amn_46710; 2-oxoisovalerate dehydrogenase E1 component subunit beta: Amn_46700.
- [Dihydrolipoyllysine-residue (2-methylpropanoyl)transferase] S-(2-methylbutanoyl)dihydrolipoyllysine => (S)-2-Methylbutanoyl-CoA + Enzyme N6-(dihydrolipoyl)lysine. (S)-2-Methylbutanoyl-CoA + Enzyme N6-(dihydrolipoyl)lysine <=> CoA + [Dihydrolipoyllysine-residue (2-methylpropanoyl)transferase] S-(2-methylbutanoyl)dihydrolipoyllysine (R03174, EC 2.3.1.168). Catalysed by 2-oxoisovalerate dehydrogenase E2 component (dihydrolipoyl transacylase): Amn_46690.
- (S)-2-Methylbutanoyl-CoA => 2-Methylbut-2-enoyl-CoA. (S)-2-Methylbutanoyl-CoA + Acceptor <=> 2-Methylbut-2-enoyl-CoA + Reduced acceptor (R03172, EC 1.3.8.1, 1.3.8.7). Catalysed by butyryl-CoA dehydrogenase: Amn_pb02470; acyl-CoA dehydrogenase: Amn_27950, Amn_44490, Amn_pa02280.
- 2-Methylbut-2-enoyl-CoA => (2S,3S)-3-Hydroxy-2-methylbutanoyl-CoA. (2S,3S)-3-Hydroxy-2-methylbutanoyl-CoA <=> 2-Methylbut-2-enoyl-CoA + H2O (R04204, EC 4.2.1.17). Catalysed by enoyl-CoA hydratase: Amn_07290; 3-hydroxyacyl-CoA dehydrogenase / enoyl-CoA hydratase / 3-hydroxybutyryl-CoA epimerase: Amn_09080.
- (2S,3S)-3-Hydroxy-2-methylbutanoyl-CoA <=> 2-Methylacetoacetyl-CoA. (2S,3S)-3-Hydroxy-2-methylbutanoyl-CoA + NAD+ <=> 2-Methylacetoacetyl-CoA + NADH + H+ (R04203, EC 1.1.1.35). Catalysed by 3-hydroxyacyl-CoA dehydrogenase / enoyl-CoA hydratase / 3-hydroxybutyryl-CoA epimerase: Amn_09080.
- Acetyl-CoA <=> Acetoacetyl-CoA. 2 Acetyl-CoA <=> CoA + Acetoacetyl-CoA (R00238, EC 2.3.1.9). Catalysed by acetyl-CoA C-acetyltransferase: Amn_09070, Amn_17200, Amn_27700, Amn_27980, Amn_48450, Amn_49870, Amn_pb02530.
- [Dihydrolipoyllysine-residue (2-methylpropanoyl)transferase] S-(2-methylpropanoyl)dihydrolipoyllysine => 2-Methylpropanoyl-CoA + Enzyme N6-(dihydrolipoyl)lysine. 2-Methylpropanoyl-CoA + Enzyme N6-(dihydrolipoyl)lysine <=> CoA + [Dihydrolipoyllysine-residue (2-methylpropanoyl)transferase] S-(2-methylpropanoyl)dihydrolipoyllysine (R02662, EC 2.3.1.168). Catalysed by 2-oxoisovalerate dehydrogenase E2 component (dihydrolipoyl transacylase): Amn_46690.
- 2-Methylpropanoyl-CoA => 2-Methylprop-2-enoyl-CoA. 2-Methylpropanoyl-CoA + Acceptor <=> 2-Methylprop-2-enoyl-CoA + Reduced acceptor (R02661, EC 1.3.8.1, 1.3.8.7). Catalysed by butyryl-CoA dehydrogenase: Amn_pb02470; acyl-CoA dehydrogenase: Amn_27950, Amn_44490, Amn_pa02280.
- 2-Methylprop-2-enoyl-CoA => (S)-3-Hydroxyisobutyryl-CoA. 2-Methylprop-2-enoyl-CoA + H2O <=> (S)-3-Hydroxyisobutyryl-CoA (R04224, EC 4.2.1.17). Catalysed by enoyl-CoA hydratase: Amn_07290; 3-hydroxyacyl-CoA dehydrogenase / enoyl-CoA hydratase / 3-hydroxybutyryl-CoA epimerase: Amn_09080.
- (S)-3-Hydroxyisobutyrate <=> (S)-Methylmalonate semialdehyde. (S)-3-Hydroxyisobutyrate + NAD+ <=> (S)-Methylmalonate semialdehyde + NADH + H+ (R05066, EC 1.1.1.31). Catalysed by 3-hydroxyisobutyrate dehydrogenase: Amn_33100, Amn_33850, Amn_39480.
- (S)-Methylmalonate semialdehyde => Methylmalonate. (S)-Methylmalonate semialdehyde + NAD+ + H2O <=> Methylmalonate + NADH + H+ (R03869, EC 1.2.1.3). Catalysed by aldehyde dehydrogenase (NAD+): Amn_08120, Amn_03370, Amn_23220, Amn_44640.
- 3-Methylcrotonyl-CoA <=> 3-Hydroxyisovaleryl-CoA. 3-Hydroxyisovaleryl-CoA <=> 3-Methylcrotonyl-CoA + H2O (R04137, EC 4.2.1.17). Catalysed by enoyl-CoA hydratase: Amn_07290; 3-hydroxyacyl-CoA dehydrogenase / enoyl-CoA hydratase / 3-hydroxybutyryl-CoA epimerase: Amn_09080.
- Acetoacetate => Acetoacetyl-CoA. ATP + Acetoacetate + CoA <=> AMP + Diphosphate + Acetoacetyl-CoA (R01357, EC 6.2.1.16). Catalysed by acetoacetyl-CoA synthetase: Amn_14340.
- L-Valine <=> 3-Methyl-2-oxobutanoic acid. L-Valine + 2-Oxoglutarate <=> 3-Methyl-2-oxobutanoic acid + L-Glutamate (R01214, EC 2.6.1.42). Catalysed by branched-chain amino acid aminotransferase: Amn_17310, Amn_40010.
- L-Valine <=> 3-Methyl-2-oxobutanoic acid. L-Valine + H2O + NAD+ <=> 3-Methyl-2-oxobutanoic acid + Ammonia + NADH + H+ (R01434, EC 1.4.1.9). Catalysed by leucine dehydrogenase: Amn_52190.
- 2-Methyl-3-oxopropanoate => Propanoyl-CoA. 2-Methyl-3-oxopropanoate + CoA + NAD+ <=> Propanoyl-CoA + CO2 + NADH + H+ (R00922, EC 1.2.1.27). Catalysed by malonate-semialdehyde dehydrogenase (acetylating) / methylmalonate-semialdehyde dehydrogenase: Amn_50260.
- L-Isoleucine <=> (S)-3-Methyl-2-oxopentanoic acid. L-Isoleucine + 2-Oxoglutarate <=> (S)-3-Methyl-2-oxopentanoic acid + L-Glutamate (R02199, EC 2.6.1.42). Catalysed by branched-chain amino acid aminotransferase: Amn_17310, Amn_40010.
- L-3-Aminoisobutanoate <=> (S)-Methylmalonate semialdehyde. L-Alanine + (S)-Methylmalonate semialdehyde <=> Pyruvate + L-3-Aminoisobutanoate (R04187, EC 2.6.1.18). Catalysed by beta-alanine--pyruvate transaminase: Amn_36880.
- L-3-Aminoisobutanoate <=> (S)-Methylmalonate semialdehyde. L-3-Aminoisobutanoate + 2-Oxoglutarate <=> (S)-Methylmalonate semialdehyde + L-Glutamate (R04188, EC 2.6.1.22). Catalysed by 4-aminobutyrate aminotransferase / (S)-3-amino-2-methylpropionate transaminase / 5-aminovalerate transaminase: Amn_23040.

This pathway is Valine, leucine and isoleucine degradation - Aminobacter sp. Y103A.
KEGG pathway amis00280
Class: Metabolism > Amino acid metabolism

[Modules complete in this genome]
- Propanoyl-CoA metabolism, propanoyl-CoA => succinyl-CoA (M00741)
